Cyanoamino acid metabolism in Dialister invisus (metagenomic species pangenome msp_0212)
Subsystem of Gut microbiome atlas model msp_0212, a genome-scale metabolic model of Dialister invisus (metagenomic species pangenome msp_0212). It holds 3 reactions.
The model file names no subsystems; reactions are grouped by the subsystem or pathway that their identifiers have in BiGG, VMH, KEGG or MetaCyc, so a group may be only a fragment of its pathway.

1. gamma-Amino-gamma-cyanobutanoate aminohydrolase, EC 3.5.5.1
   NH3 + L-Glutamate → 2 H2O + H+ + 4-Amino-4-cyanobutanoic acid  (cytosol)

2. alpha-Aminopropiononitrile aminohydrolase, EC 3.5.5.1
   NH3 + Alanine → 2 H2O + H+ + alpha-Aminopropiononitrile  (cytosol)

3. nitrilase, EC 3.5.5.1
   NH3 + L-Alanine → 2 H2O + H+ + alpha-Aminopropiononitrile  (cytosol)